One subsystem of AGORA2 Staphylococcus aureus M1199, a genome-scale metabolic model of Staphylococcus aureus M1199, version 2.01: 8 reactions and 8 genes.

1. 4-hydroxy-tetrahydrodipicolinate synthase
   L-Aspartate 4-semialdehyde + Pyruvate <=> 4-hydroxy-tetrahydrodipicolinate + H2O + H+  (cytosol)
   Genes: 1158475.3.2452.peg

2. 4-hydroxy-tetrahydrodipicolinate reductase
   4-hydroxy-tetrahydrodipicolinate + H+ + NADH <=> H2O + NAD+ + 2,3,4,5-Tetrahydrodipicolinate  (cytosol)
   Genes: 1158475.3.2453.peg

3. L,L-diaminopimelate aminotransferase (irreversible)
   L-glutamate + H2O + H+ + 2,3,4,5-Tetrahydrodipicolinate => LL-2,6-Diaminoheptanedioate + 2-Oxoglutarate  (cytosol)
   Genes: 1158475.3.2454.peg

4. diaminopimelate epimerase, EC 5.1.1.7
   LL-2,6-Diaminoheptanedioate <=> meso-2,6-Diaminoheptanedioate  (cytosol)
   Genes: U75_RS16535

5. diaminopimelate decarboxylase, EC 4.1.1.20
   meso-2,6-Diaminoheptanedioate + H+ => CO2 + L-lysine  (cytosol)
   Genes: 1158475.3.22_21.peg

6. lysine decarboxylase, EC 4.1.1.18
   H+ + L-lysine => 1,5-Diaminopentane + CO2  (cytosol)
   Genes: U75_RS11895

7. Acetyl-L,L-diaminopimelate aminotransferase, EC 2.6.1.-
   2-Oxoglutarate + N6-Acetyl-LL-2,6-diaminoheptanedioate <=> N Acetyl L 2 amino 6 oxopimelate + L-glutamate  (cytosol)
   Genes: 1158475.3.2455.peg

8. N-acetyl-L,L-diaminopimelate deacetylase irreversible
   H2O + N6-Acetyl-LL-2,6-diaminoheptanedioate => LL-2,6-Diaminoheptanedioate + Acetate  (cytosol)
   Genes: 1158475.3.2456_18.peg

Genes: 1158475.3.2454.peg, 1158475.3.2453.peg, 1158475.3.2452.peg, 1158475.3.2455.peg, 1158475.3.2456_18.peg, 1158475.3.22_21.peg, U75_RS16535, U75_RS11895

Subsystem: Lysine metabolism